One subsystem of candida_albicans (mohammadmirhakkak/Candida-albicans-microbiome-interaction), a genome-scale metabolic model of Candida albicans: 19 reactions and 7 genes.
The model file names no subsystems; reactions are grouped by the subsystem or pathway that their identifiers have in BiGG, VMH, KEGG or MetaCyc, so a group may be only a fragment of its pathway.

1. rxn07680
   NADH + 3-Oxo-OPC8-CoA => NAD(+) + 3-Hydroxy-OPC8-CoA  (cytosol)

2. rxn07656
   9,10-EOT => 10-OPDA  (cytosol)

3. rxn07678
   FADH2 + trans-2-Enoyl-OPC8-CoA => FAD + OPC8-CoA  (cytosol)
   Genes: PXP2 [CAALFM_C301930WA] or POX1-3 [CAALFM_C301960CA] or POX1 [CAALFM_C603560WA]

4. 3-oxo-2-(2'-[Z]-pentenyl)cyclopentane-1-octanoate CoA ligase
   ATP + CoA + 3-oxo-2-(cis-2'-pentenyl)-cyclopentane-1-octanoate <=> diphosphate + AMP + OPC8-CoA  (cytosol)

5. rxn07684
   NADH + 3-Oxo-OPC6-CoA => NAD(+) + 3-Hydroxy-OPC6-CoA  (cytosol)

6. rxn07685
   CoA + 3-Oxo-OPC6-CoA => acetyl-CoA + OPC4-CoA  (cytosol)
   Genes: POT1-2 [CAALFM_C200780WA] or FOX3 [CAALFM_C301460CA] or POT1 [CAALFM_CR00150CA]

7. rxn07689
   CoA + 3-Oxo-OPC4-CoA => acetyl-CoA + (+)-7-Isojasmonic acid CoA  (cytosol)
   Genes: POT1-2 [CAALFM_C200780WA] or FOX3 [CAALFM_C301460CA] or POT1 [CAALFM_CR00150CA]

8. 8-[(1R,2R)-3-oxo-2-{(Z)-pent-2-enyl}cyclopentyl]octanoate:NADP+ 4-oxidoreductase
   NADP(+) + 3-oxo-2-(cis-2'-pentenyl)-cyclopentane-1-octanoate <=> NADPH + 12-oxo-cis-10,15-phytodienoate  (cytosol)

9. (9Z)-(13S)-12,13-Epoxyoctadeca-9,11,15-trienoate isomerase
   12,13(S)-epoxylinolenate <=> 12-oxo-cis-10,15-phytodienoate  (cytosol)

10. rxn07687
   H2O + trans-2-Enoyl-OPC4-CoA => 3-Hydroxy-OPC4-CoA  (cytosol)

11. rxn07688
   NADH + 3-Oxo-OPC4-CoA => NAD(+) + 3-Hydroxy-OPC4-CoA  (cytosol)

12. rxn07682
   FADH2 + trans-2-Enoyl-OPC6-CoA => FAD + OPC6-CoA  (cytosol)
   Genes: PXP2 [CAALFM_C301930WA] or POX1-3 [CAALFM_C301960CA] or POX1 [CAALFM_C603560WA]

13. rxn07686
   FADH2 + trans-2-Enoyl-OPC4-CoA => FAD + OPC4-CoA  (cytosol)
   Genes: PXP2 [CAALFM_C301930WA] or POX1-3 [CAALFM_C301960CA] or POX1 [CAALFM_C603560WA]

14. rxn07679
   H2O + trans-2-Enoyl-OPC8-CoA => 3-Hydroxy-OPC8-CoA  (cytosol)

15. rxn07681
   CoA + 3-Oxo-OPC8-CoA => acetyl-CoA + OPC6-CoA  (cytosol)
   Genes: POT1-2 [CAALFM_C200780WA] or FOX3 [CAALFM_C301460CA] or POT1 [CAALFM_CR00150CA]

16. rxn07683
   H2O + trans-2-Enoyl-OPC6-CoA => 3-Hydroxy-OPC6-CoA  (cytosol)

17. rxn07649
   H2O + phosphatidylcholine => 1-acylglycerophosphocholine + (9Z,12Z,15Z)-Octadecatrienoic acid  (cytosol)
   Genes: CAALFM_C300400CA

18. linolenate 13S-lipoxygenase
   oxygen + (9Z,12Z,15Z)-Octadecatrienoic acid <=> 13(S)-HPOT  (cytosol)

19. (9Z,11E,15Z)-(13S)-hydroperoxyoctadeca-9,11,15-trienoate 12,13-hydro-lyase [(9Z,15Z)-(13S)-12,13-epoxyoctadeca-9,11,15-trienoate-forming]
   13(S)-HPOT <=> H2O + 12,13(S)-epoxylinolenate  (cytosol)

Subsystem: alpha-Linolenic acid metabolism